iPC815 (BioModels BIOMD0000001082): Transport reactions (part 3 of 5)
Organism: an unnamed organism
622 reactions and 226 genes.
The model assigns no subsystems; reactions are grouped by the KEGG pathway of their KEGG reaction, so a group may be only a fragment of its pathway.

247. Ferroxamine transport via ton system (extracellular) (FEOXAMtonex)
   Generic ferrioxamine-Fe-III [extracellular space] + H+ [periplasm] → Generic ferrioxamine-Fe-III [periplasm] + H+ [cytosol]
   Genes: tonB [YPO2193] and YPO0683 and YPO0682

248. Dimethyl sulfoxide transport via diffusion (extracellular to periplasm) (DMSOtex)
   Dimethyl sulfoxide [extracellular space] ⇌ Dimethyl sulfoxide [periplasm]
   Genes: ompC [YPO1222]

249. Dimethyl sulfoxide reductase (Menaquinol 8) (periplasm) (DMSOR1pp)
   Dimethyl sulfoxide [periplasm] + Menaquinol 8 [cytosol] → Dimethyl sulfide [periplasm] + H2O [periplasm] + Menaquinone 8 [cytosol]

250. Dimethyl sulfide transport via diffusion (extracellular to periplasm) (DMStex)
   Dimethyl sulfide [extracellular space] ⇌ Dimethyl sulfide [periplasm]
   Genes: ompC [YPO1222]

251. DsbA protein reoxidation reaction (anaerobic) (DSBAO2)
   Periplasmic protein disulfide isomerase I (reduced) [periplasm] + Menaquinone 8 [cytosol] → Periplasmic protein disulfide isomerase I (oxidized) [periplasm] + Menaquinol 8 [cytosol]
   Genes: dsbA [YPO0015] and dsbB [YPO2141]

252. Cytochrome oxidase bd (menaquinol-8: 2 protons) (periplasm) (CYTBD2pp)
   2 H+ [cytosol] + Menaquinol 8 [cytosol] + 0.5 O2 [cytosol] → H2O [cytosol] + 2 H+ [periplasm] + Menaquinone 8 [cytosol]
   Genes: cydA [YPO1117] and cydB [YPO1118]

253. Formate Dehydrogenase (menaquinone-8) (periplasm) (FDH5pp)
   Formate [periplasm] + 2 H+ [cytosol] + Menaquinone 8 [cytosol] → CO2 [periplasm] + H+ [periplasm] + Menaquinol 8 [cytosol]
   Genes: fdoI [YPO4056] and fdoH [YPO4057]

254. Nitrate reductase (Menaquinol-8) (periplasm) (NO3R2bpp), EC 1.7.99.4
   Menaquinol 8 [cytosol] + Nitrate [periplasm] → H2O [periplasm] + Menaquinone 8 [cytosol] + Nitrite [periplasm]
   Genes: (napB [YPO3037] and napA [YPO3038]) and napC [YPO3036]

255. NADH dehydrogenase (menaquinone-8 & 3 protons) (periplasm) (NADH17pp), EC 1.6.5.3
   4 H+ [cytosol] + Menaquinone 8 [cytosol] + NADH [cytosol] → 3 H+ [periplasm] + Menaquinol 8 [cytosol] + NAD+ [cytosol]
   Genes: nuoN [YPO2543] and nuoM [YPO2544] and nuoL [YPO2545] and nuoK [YPO2546] and nuoJ [YPO2547] and nuoI [YPO2548] and nuoH [YPO2549] and nuoG [YPO2550] and nuoF [YPO2551] and nuoE [YPO2552] and nuoD [YPO2553] and nuoB [YPO2554] and nuoA [YPO2555]

256. Nitrite transport in via proton symport, reversible (periplasm) (NO2t2rpp)
   H+ [periplasm] + Nitrite [periplasm] ⇌ H+ [cytosol] + Nitrite [cytosol]
   Genes: nirC [YPO0159]

257. Nitrite transport via diffusion (extracellular to periplasm) (NO2tex)
   Nitrite [extracellular space] ⇌ Nitrite [periplasm]
   Genes: ompC [YPO1222]

258. Dopamine transport via diffusion (extracellular to periplasm) (DOPAtex)
   Dopamine [extracellular space] ⇌ Dopamine [periplasm]
   Genes: ompC [YPO1222]

259. DsbA protein reoxidation reaction (aerobic) (DSBAO1)
   Periplasmic protein disulfide isomerase I (reduced) [periplasm] + Ubiquinone-8 [cytosol] → Periplasmic protein disulfide isomerase I (oxidized) [periplasm] + Ubiquinol-8 [cytosol]
   Genes: dsbA [YPO0015] and dsbB [YPO2141]

260. D-serine transport via diffusion (extracellular to periplasm) (DSERtex)
   D-Serine [extracellular space] ⇌ D-Serine [periplasm]
   Genes: ompC [YPO1222]

261. D-serine transport in via proton symport (periplasm) (DSERt2pp)
   H+ [periplasm] + D-Serine [periplasm] → H+ [cytosol] + D-Serine [cytosol]
   Genes: YPO3854

262. DTMP transport via diffusion (extracellular to periplasm) (DTMPtex)
   DTMP [extracellular space] ⇌ DTMP [periplasm]
   Genes: ompC [YPO1222]

263. DUMP transport via diffusion (extracellular to periplasm) (DUMPtex)
   DUMP [extracellular space] ⇌ DUMP [periplasm]
   Genes: ompC [YPO1222]

264. Deoxyuridine transport via diffusion (extracellular to periplasm) (DURItex)
   Deoxyuridine [extracellular space] ⇌ Deoxyuridine [periplasm]

265. Deoxyuridine transport in via proton symport (periplasm) (DURIt2pp)
   Deoxyuridine [periplasm] + H+ [periplasm] → Deoxyuridine [cytosol] + H+ [cytosol]
   Genes: cru [YPO2983]

266. Formaldehyde transport via diffusion (extracellular to periplasm) (FALDtex)
   Formaldehyde [extracellular space] ⇌ Formaldehyde [periplasm]
   Genes: ompC [YPO1222]

267. Formaldehyde transport via diffusion (periplasm) (FALDtpp)
   Formaldehyde [periplasm] ⇌ Formaldehyde [cytosol]

268. Enterobacterial common antigen transferase (flippase, cytoplasm to periplasm) (ECAtpp)
   Undecaprenyl-diphospho N-acetylglucosamine-N-acetylmannosaminuronate-N-acetamido-4,6-dideoxy-D-galactose [cytosol] → Undecaprenyl-diphospho N-acetylglucosamine-N-acetylmannosaminuronate-N-acetamido-4,6-dideoxy-D-galactose [periplasm]
   Genes: YPO3858

269. Iron (II) transport via diffusion (extracellular to periplasm) (FE2tex)
   Fe2+ [extracellular space] ⇌ Fe2+ [periplasm]
   Genes: ompC [YPO1222]

270. Iron (II) transport via ABC system (periplasm) (FE2abcpp)
   ATP [cytosol] + Fe2+ [periplasm] + H2O [cytosol] → ADP [cytosol] + Fe2+ [cytosol] + H+ [cytosol] + Phosphate [cytosol]
   Genes: feoB [YPO0132]

271. Iron (Fe+2) transport out via proton antiport (periplasm) (FE2t3pp)
   Fe2+ [cytosol] + H+ [periplasm] → Fe2+ [periplasm] + H+ [cytosol]

272. Iron (II) transport in via proton symport (periplasm) (FE2t2pp)
   Fe2+ [periplasm] + H+ [periplasm] → Fe2+ [cytosol] + H+ [cytosol]
   Genes: mntH [YPO2982]

273. Iron (+2) transport in via permease (no H+) (FE2tpp)
   Fe2+ [periplasm] → Fe2+ [cytosol]

274. L-glutamine transport via diffusion (extracellular to periplasm) (GLNtex)
   L-Glutamine [extracellular space] ⇌ L-Glutamine [periplasm]
   Genes: ompC [YPO1222]

275. L-glutamine transport via ABC system (periplasm) (GLNabcpp), EC 3.6.3.21
   ATP [cytosol] + L-Glutamine [periplasm] + H2O [cytosol] → ADP [cytosol] + L-Glutamine [cytosol] + H+ [cytosol] + Phosphate [cytosol]
   Genes: glnH [YPO2512] and glnP [YPO2513] and glnQ [YPO2514]

276. Ferric-dicitrate transport via ton system (extracellular) (FE3DCITtonex)
   Fe(III)dicitrate [extracellular space] + H+ [periplasm] → Fe(III)dicitrate [periplasm] + H+ [cytosol]
   Genes: btuB [YPO3910] and (tonB [YPO2193] and YPO0683 and YPO0682)

277. Iron transport from ferric-dicitrate via ABC system (periplasm) (FE3DCITabcpp)
   ATP [cytosol] + Fe(III)dicitrate [periplasm] + H2O [cytosol] → ADP [cytosol] + 2 Citrate [cytosol] + Iron (Fe3+) [cytosol] + H+ [cytosol] + Phosphate [cytosol]
   Genes: fhuD [YPO3391] and fhuB [YPO3390] and fhuC [YPO3392]

278. Ferric 2,3-dihydroxybenzoylserine transport via ton system (extracellular) (FE3DHBZStonex)
   Ferric 2,3-dihydroxybenzoylserine [extracellular space] + H+ [periplasm] → Ferric 2,3-dihydroxybenzoylserine [periplasm] + H+ [cytosol]
   Genes: tonB [YPO2193] and YPO0683 and YPO0682

279. Ferric 2,3-dihydroxybenzoylserine transport via ABC system (periplasm) (FE3DHBZSabcpp)
   ATP [cytosol] + Ferric 2,3-dihydroxybenzoylserine [periplasm] + H2O [cytosol] → ADP [cytosol] + Ferric 2,3-dihydroxybenzoylserine [cytosol] + H+ [cytosol] + Phosphate [cytosol]

280. Fe(III)hydroxamine transport via ton system (extracellular) (FE3HOXtonex)
   Fe(III)hydroxamate [extracellular space] + H+ [periplasm] → Fe(III)hydroxamate [periplasm] + H+ [cytosol]
   Genes: tonB [YPO2193] and YPO0683 and YPO0682

281. Ferric-dicitrate transport via ABC system (periplasm) (FE3HOXabcpp)
   ATP [cytosol] + Fe(III)hydroxamate [periplasm] + H2O [cytosol] → ADP [cytosol] + Fe(III)hydroxamate [cytosol] + H+ [cytosol] + Phosphate [cytosol]

282. Iron (III) transport via diffusion (extracellular to periplasm) (FE3tex)
   Iron (Fe3+) [extracellular space] ⇌ Iron (Fe3+) [periplasm]
   Genes: ompC [YPO1222]

283. Ferrichrome transport via ton system (extracellular) (FECRMtonex)
   Ferrichrome [extracellular space] + H+ [periplasm] → Ferrichrome [periplasm] + H+ [cytosol]
   Genes: tonB [YPO2193] and YPO0683 and YPO0682

284. Ferrichrome transport via ABC system (periplasm) (FECRMabcpp), EC 3.6.3.34
   ATP [cytosol] + Ferrichrome [periplasm] + H2O [cytosol] → ADP [cytosol] + Ferrichrome [cytosol] + H+ [cytosol] + Phosphate [cytosol]

285. L-glutamate transport via diffusion (extracellular to periplasm) (GLUtex)
   L-Glutamate [extracellular space] ⇌ L-Glutamate [periplasm]
   Genes: ompC [YPO1222]

286. L-glutamate transport via ABC system (periplasm) (GLUabcpp), EC 3.6.3.21
   ATP [cytosol] + L-Glutamate [periplasm] + H2O [cytosol] → ADP [cytosol] + L-Glutamate [cytosol] + H+ [cytosol] + Phosphate [cytosol]
   Genes: glnH [YPO2615] and gltJ [YPO2614] and gltK [YPO2613] and gltL [YPO2612]

287. L-glutamate transport via proton symport, reversible (periplasm) (GLUt2rpp)
   L-Glutamate [periplasm] + H+ [periplasm] ⇌ L-Glutamate [cytosol] + H+ [cytosol]
   Genes: gltP [YPO0254]

288. Na+/glutamate symport (periplasm) (GLUt4pp)
   L-Glutamate [periplasm] + Sodium [periplasm] → L-Glutamate [cytosol] + Sodium [cytosol]
   Genes: gltC [YPO0035]

289. Formate transport via diffusion (extracellular to periplasm) (FORtex)
   Formate [extracellular space] ⇌ Formate [periplasm]
   Genes: ompC [YPO1222]

290. Formate dehydrogenase (quinone-8) (periplasm) (FDH4pp)
   Formate [periplasm] + 2 H+ [cytosol] + Ubiquinone-8 [cytosol] → CO2 [periplasm] + H+ [periplasm] + Ubiquinol-8 [cytosol]
   Genes: fdoI [YPO4056] and fdoH [YPO4057]

291. Formate transport via proton symport (uptake only, periplasm) (FORt2pp)
   Formate [periplasm] + H+ [periplasm] → Formate [cytosol] + H+ [cytosol]
   Genes: focA [YPO1384]

292. Formate transport via diffusion (cytoplasm to periplasm) (FORtppi)
   Formate [cytosol] → Formate [periplasm]
   Genes: focA [YPO1384]

293. GTP transport via diffusion (extracellular to periplasm) (GTPtex)
   GTP [extracellular space] ⇌ GTP [periplasm]
   Genes: ompC [YPO1222]

294. Glyceraldehyde transport via diffusion (extracellular to periplasm) (GLYALDtex)
   D-Glyceraldehyde [extracellular space] ⇌ D-Glyceraldehyde [periplasm]
   Genes: ompC [YPO1222]

295. Glyceraldehyde facilitated diffusion (periplasm) (GLYALDtpp)
   D-Glyceraldehyde [periplasm] ⇌ D-Glyceraldehyde [cytosol]
   Genes: glpF [YPO0091]

296. Hydrogen peroxide transport via diffusion (external) (H2O2tex)
   Hydrogen peroxide [extracellular space] ⇌ Hydrogen peroxide [periplasm]
   Genes: ompC [YPO1222]

297. H2O transport via diffusion (extracellular to periplasm) (H2Otex)
   H2O [extracellular space] ⇌ H2O [periplasm]
   Genes: ompC [YPO1222] or ompA [YPO1435]

298. Glycine betaine transport via diffusion (extracellular to periplasm) (GLYBtex)
   Glycine betaine [extracellular space] ⇌ Glycine betaine [periplasm]
   Genes: ompC [YPO1222]

299. Glycine betaine transport via ABC system (periplasm) (GLYBabcpp)
   ATP [cytosol] + Glycine betaine [periplasm] + H2O [cytosol] → ADP [cytosol] + Glycine betaine [cytosol] + H+ [cytosol] + Phosphate [cytosol]
   Genes: YPO1198 and YPO1199

300. Glycine betaine transport via proton symport (periplasm) (GLYBt2pp)
   Glycine betaine [periplasm] + H+ [periplasm] → Glycine betaine [cytosol] + H+ [cytosol]
   Genes: YPO2494

301. H2O transport via diffusion (periplasm) (H2Otpp)
   H2O [periplasm] ⇌ H2O [cytosol]

302. H2s transport (periplasm) (H2St1pp)
   Hydrogen sulfide [cytosol] → Hydrogen sulfide [periplasm]

303. H2s transport via diffusion (extracellular to periplasm) (H2Stex)
   Hydrogen sulfide [extracellular space] ⇌ Hydrogen sulfide [periplasm]
   Genes: ompC [YPO1222]

304. Glycerol-2-phosphate transport via diffusion (extracellular to periplasm) (GLYC2Ptex)
   Glycerol 2-phosphate [extracellular space] ⇌ Glycerol 2-phosphate [periplasm]
   Genes: ompC [YPO1222]

305. Glycerol-3-phosphate transport via diffusion (extracellular to periplasm) (GLYC3Ptex)
   Glycerol 3-phosphate [extracellular space] ⇌ Glycerol 3-phosphate [periplasm]
   Genes: ompC [YPO1222]

306. Sn-Glycerol 3-phosphate transport via ABC system (periplasm) (GLYC3Pabcpp), EC 3.6.3.20
   ATP [cytosol] + Glycerol 3-phosphate [periplasm] + H2O [cytosol] → ADP [cytosol] + Glycerol 3-phosphate [cytosol] + H+ [cytosol] + Phosphate [cytosol]
   Genes: ugpA [YPO3795] and ugpB [YPO3796] and ugpC [YPO3793] and ugpE [YPO3794]

307. D-glycerate transport via diffusion (extracellular to periplasm) (GLYCAtex)
   (R)-Glycerate [extracellular space] ⇌ (R)-Glycerate [periplasm]
   Genes: ompC [YPO1222]

308. D-glycerate transport via proton symport, reversible (periplasm) (GLYCAt2rpp)
   (R)-Glycerate [periplasm] + H+ [periplasm] ⇌ (R)-Glycerate [cytosol] + H+ [cytosol]

309. Hydrogen transport via diffusion (extracellular to periplasm) (H2tex)
   Hydrogen [extracellular space] ⇌ Hydrogen [periplasm]
   Genes: ompC [YPO1222]

310. Hydrogen transport diffusion (periplasm) (H2tpp)
   Hydrogen [periplasm] ⇌ Hydrogen [cytosol]

311. Glycolate transport via diffusion (extracellular to periplasm) (GLYCLTtex)
   Glycolate [extracellular space] ⇌ Glycolate [periplasm]
   Genes: ompC [YPO1222]

312. Glycolate transport via sodium symport (periplasm) (GLYCLTt4pp)
   Glycolate [periplasm] + Sodium [periplasm] → Glycolate [cytosol] + Sodium [cytosol]
   Genes: actP [YPO0251]

313. Glycerol transport via diffusion (extracellular to periplasm) (GLYCtex)
   Glycerol [extracellular space] ⇌ Glycerol [periplasm]
   Genes: ompC [YPO1222]

314. Glycerol transport via channel (periplasm) (GLYCtpp)
   Glycerol [cytosol] ⇌ Glycerol [periplasm]
   Genes: glpF [YPO0091]

315. Fructoselysine transporter via diffusion (extracellular) (FRULYStex)
   Fructoselysine [extracellular space] ⇌ Fructoselysine [periplasm]
   Genes: ompC [YPO1222]

316. Glycine transport via diffusion (extracellular to periplasm) (GLYtex)
   Glycine [extracellular space] ⇌ Glycine [periplasm]
   Genes: ompC [YPO1222]

317. Glycine transport in via proton symport (periplasm) (GLYt2pp)
   Glycine [periplasm] + H+ [periplasm] → Glycine [cytosol] + H+ [cytosol]
   Genes: YPO2494 or YPO3854

318. 3-hydroxycinnamic acid transport via diffusion (extracellular to periplasm) (HCINNMtex)
   3-hydroxycinnamic acid [extracellular space] ⇌ 3-hydroxycinnamic acid [periplasm]
   Genes: ompC [YPO1222]

319. 3-hydroxycinnamic acid transport via proton symport, reversible (periplasm) (HCINNMt2rpp)
   3-hydroxycinnamic acid [periplasm] + H+ [periplasm] ⇌ 3-hydroxycinnamic acid [cytosol] + H+ [cytosol]

320. Hexadecanoate transport via facilitated irreversible diffusion (extracellular to periplasm) (HDCAtexi)
   Hexadecanoate (n-C16:0) [extracellular space] → Hexadecanoate (n-C16:0) [periplasm]
   Genes: fadL [YPO2744]

321. Fatty-acid-CoA ligase (hexadecanoate transport via vectoral Co-A coupling) (FACOAL160t2pp)
   ATP [cytosol] + CoA [cytosol] + H+ [periplasm] + Hexadecanoate (n-C16:0) [periplasm] → AMP [cytosol] + H+ [cytosol] + Palmitoyl-CoA (n-C16:0CoA) [cytosol] + Diphosphate [cytosol]
   Genes: fadD [YPO2074]

322. Hexadecenoate transport via facilitated irreversible diffusion (extracellular to periplasm) (HDCEAtexi)
   Hexadecenoate (n-C16:1) [extracellular space] → Hexadecenoate (n-C16:1) [periplasm]
   Genes: fadL [YPO2744]

323. Fatty-acid-CoA ligase (hexadecenoate transport via vectoral Co-A coupling) (FACOAL161t2pp)
   ATP [cytosol] + CoA [cytosol] + H+ [periplasm] + Hexadecenoate (n-C16:1) [periplasm] → AMP [cytosol] + H+ [cytosol] + Hexadecenoyl-CoA (n-C16:1CoA) [cytosol] + Diphosphate [cytosol]
   Genes: fadD [YPO2074]

324. GMP transport via diffusion (extracellular to periplasm) (GMPtex)
   GMP [extracellular space] ⇌ GMP [periplasm]
   Genes: ompC [YPO1222]

325. Mercury (Hg+2) ABC transporter (periplasm) (HG2abcpp)
   ATP [cytosol] + H2O [cytosol] + Mercury charged 2 [cytosol] → ADP [cytosol] + H+ [cytosol] + Mercury charged 2 [periplasm] + Phosphate [cytosol]
   Genes: zntA [YPO3820]

326. Mercury (Hg+2) transport via diffusion (extracellular to periplasm) (HG2tex)
   Mercury charged 2 [extracellular space] ⇌ Mercury charged 2 [periplasm]
   Genes: ompC [YPO1222]

327. D-fructose transport via diffusion (extracellular to periplasm) (FRUtex)
   D-Fructose [extracellular space] ⇌ D-Fructose [periplasm]
   Genes: ompC [YPO1222]

328. Fructose transport via PEP:Pyr PTS (f6p generating) (periplasm) (FRUpts2pp)
   D-Fructose [periplasm] + Phosphoenolpyruvate [cytosol] → D-Fructose 6-phosphate [cytosol] + Pyruvate [cytosol]
   Genes: gptB [YPO1758] and manY [YPO1757] and manZ [YPO1756] and ptsH [YPO2993]

329. D-fructose transport via PEP:Pyr PTS (periplasm) (FRUptspp)
   D-Fructose [periplasm] + Phosphoenolpyruvate [cytosol] → D-Fructose 1-phosphate [cytosol] + Pyruvate [cytosol]
   Genes: fruA [YPO1300] and fruB [YPO1298] and ptsH [YPO2993]

330. L-histidine transport via diffusion (extracellular to periplasm) (HIStex)
   L-Histidine [extracellular space] ⇌ L-Histidine [periplasm]
   Genes: ompC [YPO1222]

331. L-histidine transport via ABC system (periplasm) (HISabcpp), EC 3.6.3.21
   ATP [cytosol] + H2O [cytosol] + L-Histidine [periplasm] → ADP [cytosol] + H+ [cytosol] + L-Histidine [cytosol] + Phosphate [cytosol]
   Genes: hisJ [YPO2774] and hisM [YPO2776] and hisP [YPO2777] and hisQ [YPO2775]

332. L-homoserineserine efflux via proton symport (HOMt2pp)
   H+ [periplasm] + L-Homoserine [cytosol] → H+ [cytosol] + L-Homoserine [periplasm]
   Genes: rhtB [YPO3831]

333. L-homoserine transport via diffusion (extracellular to periplasm) (HOMtex)
   L-Homoserine [extracellular space] ⇌ L-Homoserine [periplasm]
   Genes: ompC [YPO1222]

334. Guanosine transport via diffusion (extracellular to periplasm) (GSNtex)
   Guanosine [extracellular space] ⇌ Guanosine [periplasm]
   Genes: ompC [YPO1222]

335. Guanosine transport in via proton symport (periplasm) (GSNt2pp)
   Guanosine [periplasm] + H+ [periplasm] → Guanosine [cytosol] + H+ [cytosol]

336. Glutathione (ox) transport via diffusion (extracellular to periplasm) (GTHOXtex)
   Oxidized glutathione [extracellular space] ⇌ Oxidized glutathione [periplasm]
   Genes: ompC [YPO1222]

337. Glutathione export via ABC system (cytoplasm to periplasm) (GTHRDabc2pp)
   ATP [cytosol] + Reduced glutathione [cytosol] + H2O [cytosol] → ADP [cytosol] + Reduced glutathione [periplasm] + H+ [cytosol] + Phosphate [cytosol]
   Genes: mdlB [YPO3144]

338. Glutathione transport via diffusion (extracellular to periplasm) (GTHRDtex)
   Reduced glutathione [extracellular space] ⇌ Reduced glutathione [periplasm]
   Genes: ompC [YPO1222]

339. D-fructuronate transport via diffusion (extracellular) (FRUURtex)
   D-Fructuronate [extracellular space] ⇌ D-Fructuronate [periplasm]
   Genes: ompC [YPO1222]

340. D-fructuronate transport via proton symport, reversible (periplasm) (FRUURt2rpp)
   D-Fructuronate [periplasm] + H+ [periplasm] ⇌ D-Fructuronate [cytosol] + H+ [cytosol]
   Genes: gntP [YPO0767]

341. 3-(3-hydroxyphenyl)propionate transport via diffusion (extracellular to periplasm) (HPPPNtex)
   3-(3-hydroxy-phenyl)propionate [extracellular space] ⇌ 3-(3-hydroxy-phenyl)propionate [periplasm]
   Genes: ompC [YPO1222]

342. 3-(3-hydroxyphenyl)propionate transport via proton symport, reversible (periplasm) (HPPPNt2rpp)
   3-(3-hydroxy-phenyl)propionate [periplasm] + H+ [periplasm] ⇌ 3-(3-hydroxy-phenyl)propionate [cytosol] + H+ [cytosol]

343. L-isoleucine transport via diffusion (extracellular to periplasm) (ILEtex)
   L-Isoleucine [extracellular space] ⇌ L-Isoleucine [periplasm]
   Genes: ompC [YPO1222]

344. L-isoleucine transport via ABC system (periplasm) (ILEabcpp)
   ATP [cytosol] + H2O [cytosol] + L-Isoleucine [periplasm] → ADP [cytosol] + H+ [cytosol] + L-Isoleucine [cytosol] + Phosphate [cytosol]
   Genes: livF [YPO3804] and livG [YPO3805] and livH [YPO3807] and livJ [YPO3808] and livM [YPO3806]

345. L-isoleucine reversible transport via proton symport (periplasm) (ILEt2rpp)
   H+ [periplasm] + L-Isoleucine [periplasm] ⇌ H+ [cytosol] + L-Isoleucine [cytosol]
   Genes: brnQ [YPO3202]

346. L-fucose transport via diffusion (extracellular to periplasm) (FUCtex)
   L-Fucose [extracellular space] ⇌ L-Fucose [periplasm]
   Genes: ompC [YPO1222]

347. L-fucose transport via proton symport (periplasm) (FUCtpp)
   L-Fucose [periplasm] + H+ [periplasm] ⇌ L-Fucose [cytosol] + H+ [cytosol]

348. IMP transport via diffusion (extracellular to periplasm) (IMPtex)
   IMP [extracellular space] ⇌ IMP [periplasm]
   Genes: ompC [YPO1222]

349. Indole transport via proton symport, irreversible (periplasm) (INDOLEt2pp)
   H+ [cytosol] + Indole [cytosol] → H+ [periplasm] + Indole [periplasm]
   Genes: acrA [YPO3132]

350. Indole transport via diffusion (extracellular to periplasm) (INDOLEtex)
   Indole [extracellular space] ⇌ Indole [periplasm]
   Genes: ompC [YPO1222]

351. Proton transport via diffusion (extracellular to periplasm) (Htex)
   H+ [extracellular space] ⇌ H+ [periplasm]
   Genes: ompC [YPO1222]

352. Hexanoate transport via diffusion (extracellular to periplasm) (HXAtex)
   Hexanoate (n-C6:0) [extracellular space] ⇌ Hexanoate (n-C6:0) [periplasm]
   Genes: ompC [YPO1222]

353. Fatty-acid-CoA ligase (hexanoate transport via vectoral Co-A coupling) (FACOAL60t2pp)
   ATP [cytosol] + CoA [cytosol] + H+ [periplasm] + Hexanoate (n-C6:0) [periplasm] → AMP [cytosol] + H+ [cytosol] + Hexanoyl-CoA (n-C6:0CoA) [cytosol] + Diphosphate [cytosol]
   Genes: fadD [YPO2074]

354. Hypoxanthine transport via diffusion (extracellular to periplasm) (HYXNtex)
   Hypoxanthine [extracellular space] ⇌ Hypoxanthine [periplasm]
   Genes: ompC [YPO1222]

355. Hypoxanthine transport (periplasm) (HYXNtpp)
   Hypoxanthine [periplasm] ⇌ Hypoxanthine [cytosol]

356. Inositol transport via diffusion (extracellular to periplasm) (INSTtex)
   Myo-Inositol [extracellular space] ⇌ Myo-Inositol [periplasm]
   Genes: ompC [YPO1222]

357. L-idonate transport via diffusion (extracellular to periplasm) (IDONtex)
   L-Idonate [extracellular space] ⇌ L-Idonate [periplasm]
   Genes: ompC [YPO1222]

358. L-idonate transport via proton symport, reversible (periplasm) (IDONt2rpp), EC 3.6.3
   H+ [periplasm] + L-Idonate [periplasm] ⇌ H+ [cytosol] + L-Idonate [cytosol]

359. Isethionate transport via diffusion (extracellular to periplasm) (ISETACtex)
   Isethionic acid [extracellular space] ⇌ Isethionic acid [periplasm]
   Genes: ompC [YPO1222]

360. Isethionate transport via ABC system (periplasm) (ISETACabcpp)
   ATP [cytosol] + H2O [cytosol] + Isethionic acid [periplasm] → ADP [cytosol] + H+ [cytosol] + Isethionic acid [cytosol] + Phosphate [cytosol]
   Genes: ssuA [YPO3624] and ssuB [YPO3627] and ssuC [YPO3626]

361. Fumarate transport via diffusion (extracellular to periplasm) (FUMtex)
   Fumarate [extracellular space] ⇌ Fumarate [periplasm]
   Genes: ompC [YPO1222]

362. Fumarate transport via proton symport (2 H) (periplasm) (FUMt2_2pp)
   Fumarate [periplasm] + 2 H+ [periplasm] → Fumarate [cytosol] + 2 H+ [cytosol]
   Genes: dctA [YPO3992]

363. Fumarate transport via proton symport (3 H) (periplasm) (FUMt2_3pp)
   Fumarate [periplasm] + 3 H+ [periplasm] → Fumarate [cytosol] + 3 H+ [cytosol]
   Genes: dcuA [YPO0347]

364. D-glucose 1-phosphate transport via diffusion (G1Ptex)
   D-Glucose 1-phosphate [extracellular space] ⇌ D-Glucose 1-phosphate [periplasm]
   Genes: ompC [YPO1222]

365. Potassium transport via diffusion (extracellular to periplasm) (Ktex)
   Potassium [extracellular space] ⇌ Potassium [periplasm]
   Genes: ompC [YPO1222]

366. Potassium ABC transporter (periplasm) (Kabcpp), EC 3.6.3.10, 3.6.3.12
   ATP [cytosol] + H2O [cytosol] + Potassium [periplasm] → ADP [cytosol] + H+ [cytosol] + Potassium [cytosol] + Phosphate [cytosol]
   Genes: kdpA [YPO2692] and kdpB [YPO2691] and kdpC [YPO2690]

367. Potassium transport out via proton antiport (periplasm) (Kt3pp)
   H+ [periplasm] + Potassium [cytosol] → H+ [cytosol] + Potassium [periplasm]
   Genes: chaA [YPO1958] or cmr [YPO4048] or rosB [YPO3094]

368. Potassium transport in via proton symport (periplasm) (Kt2pp)
   H+ [periplasm] + Potassium [periplasm] → H+ [cytosol] + Potassium [cytosol]
   Genes: YPO2675 or trkA [YPO0239] or trkD [YPO0006] or (trkA [YPO0239] and trkH [YPO3762])

369. Lactose transport via diffusion (extracellular to periplasm) (LCTStex)
   Lactose [extracellular space] ⇌ Lactose [periplasm]
   Genes: ompC [YPO1222]

370. Lactose transport via proton symport (periplasm) (LCTStpp)
   H+ [periplasm] + Lactose [periplasm] ⇌ H+ [cytosol] + Lactose [cytosol]

371. L-leucine transport via diffusion (extracellular to periplasm) (LEUtex)
   L-Leucine [extracellular space] ⇌ L-Leucine [periplasm]
   Genes: ompC [YPO1222]

372. L-leucine transport via ABC system (periplasm) (LEUabcpp)
   ATP [cytosol] + H2O [cytosol] + L-Leucine [periplasm] → ADP [cytosol] + H+ [cytosol] + L-Leucine [cytosol] + Phosphate [cytosol]
   Genes: (livF [YPO3804] and livG [YPO3805] and livH [YPO3807] and livM [YPO3806]) or (livF [YPO3804] and livG [YPO3805] and livH [YPO3807] and livJ [YPO3808] and livM [YPO3806])

373. L-leucine reversible transport via proton symport (periplasm) (LEUt2rpp)
   H+ [periplasm] + L-Leucine [periplasm] ⇌ H+ [cytosol] + L-Leucine [cytosol]
   Genes: brnQ [YPO3202]

374. L-lactate transport via diffusion (extracellular to periplasm) (L_LACtex)
   L-Lactate [extracellular space] ⇌ L-Lactate [periplasm]
   Genes: ompC [YPO1222]

375. L-lactate reversible transport via proton symport (periplasm) (L_LACt2rpp)
   H+ [periplasm] + L-Lactate [periplasm] ⇌ H+ [cytosol] + L-Lactate [cytosol]

376. L-lysine transport via diffusion (extracellular to periplasm) (LYStex)
   L-Lysine [extracellular space] ⇌ L-Lysine [periplasm]
   Genes: ompC [YPO1222]

377. L-lysine transport via ABC system (periplasm) (LYSabcpp), EC 3.6.3.21
   ATP [cytosol] + H2O [cytosol] + L-Lysine [periplasm] → ADP [cytosol] + H+ [cytosol] + L-Lysine [cytosol] + Phosphate [cytosol]
   Genes: hisM [YPO2776] and hisP [YPO2777] and hisQ [YPO2775]

378. L-lysine transport out via proton antiport (cytoplasm to periplasm) (LYSt3pp)
   H+ [periplasm] + L-Lysine [cytosol] → H+ [cytosol] + L-Lysine [periplasm]
   Genes: yggA [YPO0918]

379. Maltotriose transport via diffusion (extracellular to periplasm) irreversible (MALTTRtexi)
   Maltotriose [extracellular space] → Maltotriose [periplasm]
   Genes: lamB [YPO3711]

380. Maltotriose transport via ABC system (periplasm) (MALTTRabcpp), EC 3.6.3
   ATP [cytosol] + H2O [cytosol] + Maltotriose [periplasm] → ADP [cytosol] + H+ [cytosol] + Maltotriose [cytosol] + Phosphate [cytosol]
   Genes: malE [YPO3714] and malF [YPO3715] and malG [YPO3716] and malK [YPO3712]

381. MaltotetraoseMaltotriose transport via diffusion (extracellular to periplasm) irreversible (MALTTTRtexi)
   Maltotetraose [extracellular space] → Maltotetraose [periplasm]
   Genes: lamB [YPO3711]